Plant polysaccharide degradation in Enterococcus faecalis UAA907
Subsystem of AGORA2 Enterococcus faecalis UAA907, a genome-scale metabolic model of Enterococcus faecalis UAA907, version 2.01. It holds 3 reactions.

1. Beta-2-1 fructan degradation, extracellular, EC 3.2.1.65
   2 H2O + Kestose (2 fru, 1 glc inulin-type fructo-oligosaccharide) → 2 D-Fructose + D-glucose  (extracellular space)

2. Beta-2-1 fructan degradation, extracellular, EC 3.2.1.65
   4 H2O + Kestopentaose (4 fru, 1 glc inulin-type fructo-oligosaccharide) → 4 D-Fructose + D-glucose  (extracellular space)

3. Beta-2-1 fructan degradation, extracellular, EC 3.2.1.65
   3 H2O + Kestotetraose (3 fru, 1 glc inulin-type fructo-oligosaccharide) → 3 D-Fructose + D-glucose  (extracellular space)